One subsystem of AGORA2 Escherichia coli JB1 95, a genome-scale metabolic model of Escherichia coli JB1 95, version 2.01: 23 reactions and 40 genes.

- ammonioacetone + Water + O2 => Hydrogen peroxide + methylglyoxal + Ammonium in the cytosol. Aminoacetone:Oxygen Oxidoreductase (Deaminating) (Flavin-Containing) (EC 1.4.3.21, 1.4.3.4, 1.4.3.6), encoded by ECJB195_RS24290.
- L-aspartate + ATP => 4-Phospho-L-aspartate + ADP in the cytosol. aspartate kinase, irreversible, encoded by 869682.4.3624.peg or 869682.4.4661.peg or 869682.4.5001.peg.
- L-Aspartate 4-semialdehyde + Nicotinamide adenine dinucleotide phosphate + hydrogenphosphate <=> 4-Phospho-L-aspartate + proton + Nicotinamide adenine dinucleotide phosphate - reduced in the cytosol. aspartate-semialdehyde dehydrogenase (EC 1.2.1.11), encoded by 869682.4.1787_2.peg or 869682.4.2595_2.peg.
- Choline + Nicotinamide adenine dinucleotide => betaine aldehyde + proton + Nicotinamide adenine dinucleotide - reduced in the cytosol. choline dehydrogenase (EC 1.1.1.-, 1.1.1.1), encoded by (ECJB195_RS06380 or WP_001159100.1) or (WP_001345322.1 or ECJB195_RS01005 or ECJB195_RS05690 or WP_001345756.1 or ECJB195_RS15965 or ECJB195_RS23250 or WP_000737339.1 or ECJB195_RS06285).
- betaine aldehyde + Water + Nicotinamide adenine dinucleotide => glycine betaine + 2 proton + Nicotinamide adenine dinucleotide - reduced in the cytosol. betaine-aldehyde dehydrogenase (EC 1.2.1.8), encoded by ECJB195_RS06375.
- betaine aldehyde + Water + Nicotinamide adenine dinucleotide phosphate => glycine betaine + 2 proton + Nicotinamide adenine dinucleotide phosphate - reduced in the cytosol. betaine-aldehyde dehydrogenase (EC 1.2.1.8), encoded by ECJB195_RS06375.
- L-homoserine + Nicotinamide adenine dinucleotide <=> L-Aspartate 4-semialdehyde + proton + Nicotinamide adenine dinucleotide - reduced in the cytosol. homoserine dehydrogenase (NADH) (EC 1.1.1.3), encoded by 869682.4.4661_1.peg or 869682.4.5001_1.peg.
- L-homoserine + Nicotinamide adenine dinucleotide phosphate <=> L-Aspartate 4-semialdehyde + proton + Nicotinamide adenine dinucleotide phosphate - reduced in the cytosol. homoserine dehydrogenase (NADPH) (EC 1.1.1.3), encoded by 869682.4.4661.peg or 869682.4.5001.peg.
- ATP + L-homoserine => ADP + proton + O-phosphonato-L-homoserine(2-) in the cytosol. homoserine kinase (EC 2.7.1.39), encoded by 869682.4.4662_6.peg.
- Water + O-phosphonato-L-homoserine(2-) => hydrogenphosphate + L-threonine in the cytosol. Threonine Synthase (EC 4.2.3.1), encoded by 869682.4.4663.peg.
- L-threonine => Acetaldehyde + Glycine in the cytosol. Threonine aldolase, encoded by 869682.4.2244.peg.
- Glycine + proton + Lipoylprotein => S-Aminomethyldihydrolipoylprotein + Carbon dioxide in the cytosol. glycine-cleavage complex (EC 1.4.4.2), encoded by ECJB195_RS10080.
- S-Aminomethyldihydrolipoylprotein + 5,6,7,8-Tetrahydrofolate => Dihydrolipolprotein + 5,10-Methylenetetrahydrofolate + Ammonium in the cytosol. glycine cleavage complex (EC 2.1.2.10), encoded by (ECJB195_RS10070 and ECJB195_RS10075) or (ECJB195_RS19170 or WP_001028614.1).
- Dihydrolipolprotein + Nicotinamide adenine dinucleotide => proton + Lipoylprotein + Nicotinamide adenine dinucleotide - reduced in the cytosol. glycine-cleavage complex (EC 1.8.1.4), encoded by ECJB195_RS03665 or (ECJB195_RS10080 and ECJB195_RS10075) or (ECJB195_RS10075 and unknown genes.
- L-serine + 5,6,7,8-Tetrahydrofolate <=> Glycine + Water + 5,10-Methylenetetrahydrofolate in the cytosol. Glycine Hydroxymethyltransferase, Reversible (EC 2.1.2.1), encoded by 869682.4.1490.peg.
- Acetyl-CoA + Glycine <=> L-2-amino-3-oxobutanoic acid + Coenzyme A in the cytosol. glycine C-acetyltransferase (EC 2.3.1.29), encoded by 869682.4.3050_5.peg or 869682.4.5512_4.peg.
- Nicotinamide adenine dinucleotide + L-threonine => L-2-amino-3-oxobutanoic acid + proton + Nicotinamide adenine dinucleotide - reduced in the cytosol. L-threonine dehydrogenase (EC 1.1.1.103), encoded by 869682.4.5513.peg.
- L-threonine => 2-Oxobutanoate + Ammonium in the cytosol. L-Threonine Deaminase (EC 4.3.1.19), encoded by 869682.4.2909_2.peg or 869682.4.5115_3.peg.
- Water + proton + O-Carbamoyl-L-serine <=> Carbon dioxide + 2 Ammonium + Pyruvate in the cytosol. O-carbamoyl-L-serine ammonia-lyase (decarboxylating; pyruvate-forming), encoded by WP_000626410.1.
- 3-Phospho-D-glycerate + Nicotinamide adenine dinucleotide <=> 3-phosphonatooxypyruvate(3-) + proton + Nicotinamide adenine dinucleotide - reduced in the cytosol. 3-Phospho-D-glycerateNAD+ 2-oxidoreductase (EC 1.1.1.95), encoded by 869682.4.3265.peg.
- 3-phosphonatooxypyruvate(3-) + L-glutamate => 2-Oxoglutarate + O-Phospho-L-serine in the cytosol. Phosphoserine Transaminase (EC 2.6.1.52), encoded by 869682.4.2282_2.peg.
- Water + O-Phospho-L-serine => hydrogenphosphate + L-serine in the cytosol. Phosphoserine Phosphatase (L-Serine) (EC 3.1.3.3), encoded by 869682.4.4644_4.peg.
- D-serine => Ammonium + Pyruvate in the cytosol. d_Serine deaminase (EC 4.3.1.18), encoded by WP_000426428.1 or ECJB195_RS19785.

Genes: ECJB195_RS24290, 869682.4.1787_2.peg, 869682.4.2595_2.peg, 869682.4.3624.peg, 869682.4.4661.peg, 869682.4.5001.peg, ECJB195_RS06375, ECJB195_RS06380, WP_001159100.1, WP_001345322.1, ECJB195_RS01005, ECJB195_RS05690, WP_001345756.1, ECJB195_RS15965, ECJB195_RS23250, WP_000737339.1, ECJB195_RS06285, ECJB195_RS10080, ECJB195_RS10070, ECJB195_RS10075, ECJB195_RS19170, WP_001028614.1, ECJB195_RS03665, 869682.4.1490.peg, 869682.4.3050_5.peg, 869682.4.5512_4.peg, 869682.4.4661_1.peg, 869682.4.5001_1.peg, 869682.4.4662_6.peg, WP_000626410.1, 869682.4.3265.peg, 869682.4.2282_2.peg, 869682.4.4644_4.peg, WP_000426428.1, ECJB195_RS19785, 869682.4.2244.peg, 869682.4.5513.peg, 869682.4.2909_2.peg, 869682.4.5115_3.peg, 869682.4.4663.peg

Subsystem: Glycine, serine, alanine, and threonine metabolism